# Cardiolipin Biosynthesis CL(i-13:0/15:0/15:0/21:0) (SMP0311765)

Organism: Mus musculus
Category: Metabolite Pathway / Metabolic

## Reactions among these elements
1. Dihydroxyacetone phosphate + NADH => Glycerol 3-phosphate + NAD; catalyst: Glycerol-3-phosphate dehydrogenase [NAD(+)], cytoplasmic (Gpd1)
2. Isotridecanoyl-CoA + Glycerol 3-phosphate => Coenzyme A + LysoPA(i-13:0/0:0); catalyst: Glycerol-3-phosphate acyltransferase

## Proteins
Glycerol-3-phosphate dehydrogenase [NAD(+)], cytoplasmic (Gpd1, P13707); Glycerol-3-phosphate dehydrogenase [NAD(+)], cytoplasmic (Gpd1, Q5DTS5); 1-Acyl-sn-glycerol-3-phosphate acyltransferase epsilon (Agpat5, Q9D1E8); 1-acyl-sn-glycerol-3-phosphate acyltransferase epsilon (Agpat5, Q8CGN6); Phosphatidate cytidylyltransferase 2 (Cds2, Q99L43); Phosphatidate cytidylyltransferase 2 (Cds2, Q6NSU1); CDP-diacylglycerol--glycerol-3-phosphate 3-phosphatidyltransferase, mitochondrial (Pgs1, Q8BHF7); CDP-diacylglycerol--glycerol-3-phosphate 3-phosphatidyltransferase, mitochondrial (Pgs1, Q8R4R7); Phosphatidylglycerophosphatase and protein-tyrosine phosphatase 1 (Ptpmt1, Q66GT5); Phosphatidylglycerophosphatase and protein-tyrosine phosphatase 1 (Ptpmt1, Q9D622); Glycerol-3-phosphate acyltransferase; Cardiolipin synthase

## Genes in the diagram
Gpam, Crls1

## Metabolites
Coenzyme A; Cytidine monophosphate; Cytidine triphosphate; Dihydroxyacetone phosphate; Glycerol 3-phosphate; Hydrogen Ion; Isotridecanoyl-CoA; LysoPA(i-13:0/0:0); NAD; NADH; Pentadecanoyl-CoA; PG(16:0/16:0); Phosphate; Pyrophosphate; Water

## Summary
Cardiolipin (CL) is an important component of the inner mitochondrial membrane where it constitutes about 20% of the total lipid composition. It is essential for the optimal function of numerous enzymes that are involved in mitochondrial energy metabolism (Wikipedia). Cardiolipin biosynthesis occurs mainly in the mitochondria, but there also exists an alternative synthesis route for CDP-diacylglycerol that takes place in the endoplasmic reticulum. This second route may supplement this pathway. All membrane-localized enzymes are coloured dark green in the image. First, dihydroxyacetone phosphate (or glycerone phosphate) from glycolysis is used by the cytosolic enzyme glycerol-3-phosphate dehydrogenase [NAD(+)] to synthesize sn-glycerol 3-phosphate. Second, the mitochondrial outer membrane enzyme glycerol-3-phosphate acyltransferase esterifies an acyl-group to the sn-1 position of sn-glycerol 3-phosphate to form 1-acyl-sn-glycerol 3-phosphate (lysophosphatidic acid or LPA). Third, the enzyme 1-acyl-sn-glycerol-3-phosphate acyltransferase converts LPA into phosphatidic acid (PA or 1,2-diacyl-sn-glycerol 3-phosphate) by esterifying an acyl-group to the sn-2 position of the glycerol backbone. PA is then transferred to the inner mitochondrial membrane to continue cardiolipin synthesis. Fourth, magnesium-dependent phosphatidate cytidylyltransferase catalyzes the conversion of PA into CDP-diacylglycerol. Fifth, CDP-diacylglycerol--glycerol-3-phosphate 3-phosphatidyltransferase synthesizes phosphatidylglycerophosphate (PGP). Sixth, phosphatidylglycerophosphatase and protein-tyrosine phosphatase dephosphorylates PGP to form phosphatidylglycerol (PG). Last, cardiolipin synthase catalyzes the synthesis of cardiolipin by transferring a phosphatidyl group from a second CDP-diacylglycerol to PG. It requires a divalent metal cation cofactor.

## References
PMID 3027100, PMID 3755721, PMID 3015943, PMID 1721057, PMID 16682971, PMID 16141072